Arachidonic acid metabolism in Pediococcus claussenii (strain ATCC BAA-344 / DSM 14800 / JCM 18046 / KCTC 3811 / P06)
Subsystem of Path2Models BMID000000140921, a genome-scale metabolic model of Pediococcus claussenii (strain ATCC BAA-344 / DSM 14800 / JCM 18046 / KCTC 3811 / P06). It holds 2 reactions and 1 gene.
The model assigns no subsystems; reactions are grouped by the KEGG pathway of their KEGG reaction, so a group may be only a fragment of its pathway. Arrows are two-way because the pipeline did not curate directions.

reaction | equation | compartment | EC | gene rule | PMID
Glutathione: 15-HPETE oxidoreductase | 15(S)-HPETE(1-) + 2 glutathione <-> glutathione disulfide(2-) + H2O + 15(S)-HETE(1-) | intracellular | 1.11.1.9 | PECL_1143 | -
Glutathione: 5-HPETE oxidoreductase | 2 glutathione + 5(S)-HPTE <-> glutathione disulfide(2-) + H2O + 5-hydroxy-6E,8Z,11Z,14Z-icosatetraenoate | intracellular | 1.11.1.9 | PECL_1143 | -